# Biosynthesis of nucleotide sugars - Prosthecochloris aestuarii
KEGG pathway paa01250
Organism: Prosthecochloris aestuarii (Prokaryotes > Bacteria > Chlorobiota > Prosthecochloris)
Derived from the reference map by orthology, which does not show that the pathway is active here.
Class: Pathway map

ADP-LDmanHep biosynthesis, sedoheptulose-7P => ADP-LDmanHep (module M00064, complete in this genome):
(1) Sedoheptulose 7-phosphate <=> D-glycero-beta-D-manno-Heptose 7-phosphate (R05645, EC 5.3.1.28). Catalysed by D-sedoheptulose 7-phosphate isomerase: Paes_0256, Paes_1745.
(2) D-glycero-beta-D-manno-Heptose 7-phosphate => D-glycero-beta-D-manno-Heptose 1,7-bisphosphate. ATP + D-glycero-beta-D-manno-Heptose 7-phosphate <=> ADP + D-glycero-beta-D-manno-Heptose 1,7-bisphosphate (R05646, EC 2.7.1.167). Catalysed by D-glycero-beta-D-manno-heptose-7-phosphate kinase: Paes_1013.
(3) D-glycero-beta-D-manno-Heptose 1,7-bisphosphate => D-glycero-beta-D-manno-Heptose 1-phosphate. D-glycero-beta-D-manno-Heptose 1,7-bisphosphate + H2O <=> D-glycero-beta-D-manno-Heptose 1-phosphate + Orthophosphate (R05647, EC 3.1.3.82). Catalysed by D-glycero-D-manno-heptose 1,7-bisphosphate phosphatase: Paes_1743, Paes_2019.
(4) D-glycero-beta-D-manno-Heptose 1-phosphate => ADP-D-glycero-beta-D-manno-heptose. ATP + D-glycero-beta-D-manno-Heptose 1-phosphate <=> Diphosphate + ADP-D-glycero-beta-D-manno-heptose (R05644, EC 2.7.7.70). Catalysed by D-glycero-beta-D-manno-heptose 1-phosphate adenylyltransferase: Paes_0342.
(5) ADP-D-glycero-beta-D-manno-heptose <=> ADP-L-glycero-beta-D-manno-heptose (R05176, EC 5.1.3.20). Catalysed by ADP-L-glycero-D-manno-heptose 6-epimerase: Paes_1384.

CMP-KDO biosynthesis, ribulose-5P => CMP-KDO (module M00063, complete in this genome):
(1) D-Ribulose 5-phosphate => D-Arabinose 5-phosphate. D-Arabinose 5-phosphate <=> D-Ribulose 5-phosphate (R01530, EC 5.3.1.13). Catalysed by arabinose-5-phosphate isomerase: Paes_0404.
(2) D-Arabinose 5-phosphate => 3-Deoxy-D-manno-octulosonate 8-phosphate. 3-Deoxy-D-manno-octulosonate 8-phosphate + Orthophosphate <=> Phosphoenolpyruvate + D-Arabinose 5-phosphate + H2O (R03254, EC 2.5.1.55). Catalysed by 2-dehydro-3-deoxyphosphooctonate aldolase (KDO 8-P synthase): Paes_2169.
(3) 3-Deoxy-D-manno-octulosonate 8-phosphate => 3-Deoxy-D-manno-octulosonate. 3-Deoxy-D-manno-octulosonate 8-phosphate + H2O <=> 3-Deoxy-D-manno-octulosonate + Orthophosphate (R03350, EC 3.1.3.45). Catalysed by 3-deoxy-D-manno-octulosonate 8-phosphate phosphatase (KDO 8-P phosphatase): Paes_0909, Paes_2168.
(4) 3-Deoxy-D-manno-octulosonate => CMP-3-deoxy-D-manno-octulosonate. CTP + 3-Deoxy-D-manno-octulosonate <=> Diphosphate + CMP-3-deoxy-D-manno-octulosonate (R03351, EC 2.7.7.38). Catalysed by 3-deoxy-manno-octulosonate cytidylyltransferase (CMP-KDO synthetase): Paes_1866.

dTDP-L-Rha biosynthesis, Glc-1P => dTDP-L-Rha (module M00793, complete in this genome):
(1) D-Glucose 1-phosphate => dTDP-glucose. dTTP + D-Glucose 1-phosphate <=> Diphosphate + dTDP-glucose (R02328, EC 2.7.7.24). Catalysed by glucose-1-phosphate thymidylyltransferase: Paes_0809, Paes_1726, Paes_1760.
(2) dTDP-glucose => dTDP-4-oxo-6-deoxy-D-glucose. dTDP-glucose <=> dTDP-4-oxo-6-deoxy-D-glucose + H2O (R06513, EC 4.2.1.46). Catalysed by dTDP-glucose 4,6-dehydratase: Paes_1723, Paes_1758.
(3) dTDP-4-oxo-6-deoxy-D-glucose <=> dTDP-4-dehydro-beta-L-rhamnose (R06514, EC 5.1.3.13). Catalysed by dTDP-4-dehydrorhamnose 3,5-epimerase: Paes_1725, Paes_1759.
(4) dTDP-4-dehydro-beta-L-rhamnose => dTDP-L-rhamnose. dTDP-L-rhamnose + NADP+ <=> dTDP-4-dehydro-beta-L-rhamnose + NADPH + H+ (R02777, EC 1.1.1.133). Catalysed by dTDP-4-dehydrorhamnose reductase: Paes_1724.

GDP-DDmanHep biosynthesis, sedoheptulose-7P => GDP-DDmanHep (module M01028, complete in this genome):
(1) Sedoheptulose 7-phosphate <=> D-glycero-alpha-D-manno-Heptose 7-phosphate (R09769, EC 5.3.1.28). Catalysed by D-sedoheptulose 7-phosphate isomerase: Paes_0256, Paes_1745.
(2) D-glycero-alpha-D-manno-Heptose 7-phosphate => D-glycero-alpha-D-manno-Heptose 1,7-bisphosphate. D-glycero-alpha-D-manno-Heptose 7-phosphate + ATP <=> D-glycero-alpha-D-manno-Heptose 1,7-bisphosphate + ADP (R09770, EC 2.7.1.168). Catalysed by D-glycero-alpha-D-manno-heptose-7-phosphate kinase: Paes_1742.
(3) D-glycero-alpha-D-manno-Heptose 1,7-bisphosphate => D-glycero-alpha-D-manno-Heptose 1-phosphate. D-glycero-alpha-D-manno-Heptose 1,7-bisphosphate + H2O <=> D-glycero-alpha-D-manno-Heptose 1-phosphate + Orthophosphate (R09771, EC 3.1.3.83). Catalysed by D-glycero-D-manno-heptose 1,7-bisphosphate phosphatase: Paes_1743, Paes_2019.
(4) D-glycero-alpha-D-manno-Heptose 1-phosphate => GDP-D-glycero-alpha-D-manno-heptose. D-glycero-alpha-D-manno-Heptose 1-phosphate + GTP <=> GDP-D-glycero-alpha-D-manno-heptose + Diphosphate (R09772, EC 2.7.7.71). Catalysed by D-glycero-alpha-D-manno-heptose 1-phosphate guanylyltransferase: Paes_1744.

GDP-Man biosynthesis, Fru-6P => GDP-Man (module M01000, complete in this genome):
(1) D-Fructose 6-phosphate <=> D-Mannose 6-phosphate. D-Mannose 6-phosphate <=> D-Fructose 6-phosphate (R00772, EC 5.3.1.8). Catalysed by mannose-1-phosphate guanylyltransferase / mannose-6-phosphate isomerase: Paes_1727.
(2) D-Mannose 6-phosphate <=> D-Mannose 1-phosphate (R01818, EC 5.4.2.8). Catalysed by phosphomannomutase: Paes_0386, Paes_1733.
(3) D-Mannose 1-phosphate => GDP-mannose. GTP + D-Mannose 1-phosphate <=> Diphosphate + GDP-mannose (R00885, EC 2.7.7.13). Catalysed by mannose-1-phosphate guanylyltransferase: Paes_0234; mannose-1-phosphate guanylyltransferase: Paes_2034; mannose-1-phosphate guanylyltransferase / mannose-6-phosphate isomerase: Paes_1727.

UDP-GlcA/GalA biosynthesis, UDP-Glc => UDP-GlcA => UDP-GalA (module M00999, complete in this genome):
(1) UDP-glucose => UDP-glucuronate. UDP-glucose + H2O + 2 NAD+ <=> UDP-glucuronate + 2 NADH + 2 H+ (R00286, EC 1.1.1.22). Catalysed by UDPglucose 6-dehydrogenase: Paes_1003.
(2) UDP-glucuronate <=> UDP-D-galacturonate (R01385, EC 5.1.3.6). Catalysed by UDP-glucuronate 4-epimerase: Paes_1510.

UDP-MurNAc biosynthesis, Fru-6P => UDP-MurNAc (module M00995, partly present):
(1) D-Fructose 6-phosphate => D-Glucosamine 6-phosphate. L-Glutamine + D-Fructose 6-phosphate <=> L-Glutamate + D-Glucosamine 6-phosphate (R00768, EC 2.6.1.16). Catalysed by glutamine---fructose-6-phosphate transaminase (isomerizing): Paes_0125, Paes_1739.
(2) D-Glucosamine 6-phosphate => alpha-D-Glucosamine 1-phosphate. Reaction R02060. No gene is listed for this step.
(3) alpha-D-Glucosamine 1-phosphate => N-Acetyl-alpha-D-glucosamine 1-phosphate. Reaction R05332. No gene is listed for this step.
(4) N-Acetyl-alpha-D-glucosamine 1-phosphate => UDP-N-acetyl-alpha-D-glucosamine. UTP + N-Acetyl-alpha-D-glucosamine 1-phosphate <=> Diphosphate + UDP-N-acetyl-alpha-D-glucosamine (R00416, EC 2.7.7.23). Catalysed by UDP-N-acetylglucosamine pyrophosphorylase: Paes_0378.
(5) UDP-N-acetyl-alpha-D-glucosamine => UDP-N-acetyl-3-(1-carboxyvinyl)-D-glucosamine. Phosphoenolpyruvate + UDP-N-acetyl-alpha-D-glucosamine <=> UDP-N-acetyl-3-(1-carboxyvinyl)-D-glucosamine + Orthophosphate (R00660, EC 2.5.1.7). Catalysed by UDP-N-acetylglucosamine 1-carboxyvinyltransferase: Paes_0698.
(6) UDP-N-acetyl-3-(1-carboxyvinyl)-D-glucosamine => UDP-N-acetylmuramate. UDP-N-acetylmuramate + NAD+ <=> UDP-N-acetyl-3-(1-carboxyvinyl)-D-glucosamine + NADH + H+ (R03191, EC 1.3.1.98). Catalysed by UDP-N-acetylmuramate dehydrogenase: Paes_2261, Paes_2318, Paes_2327. Alternatively: UDP-N-acetylmuramate + NADP+ <=> UDP-N-acetyl-3-(1-carboxyvinyl)-D-glucosamine + NADPH + H+ (R03192, EC 1.3.1.98). Catalysed by UDP-N-acetylmuramate dehydrogenase: Paes_2261, Paes_2318, Paes_2327.

UDP-Glc biosynthesis, Glc => UDP-Glc (module M00549, partly present):
(1) alpha-D-Glucose => alpha-D-Glucose 6-phosphate. ATP + alpha-D-Glucose <=> ADP + alpha-D-Glucose 6-phosphate (R01786, EC 2.7.1.2). Catalysed by glucokinase: Paes_2015.
(2) alpha-D-Glucose 6-phosphate => D-Glucose 1-phosphate. D-Glucose 1-phosphate <=> alpha-D-Glucose 6-phosphate (R00959, EC 5.4.2.2). Catalysed by phosphoglucomutase: Paes_0902.
(3) D-Glucose 1-phosphate => UDP-glucose. Reaction R00289. No gene is listed for this step.

Further reactions:
N-Acetyl-D-mannosamine 6-phosphate => N-Acetylneuraminate 9-phosphate. N-Acetylneuraminate 9-phosphate + Orthophosphate <=> N-Acetyl-D-mannosamine 6-phosphate + Phosphoenolpyruvate + H2O (R04435, EC 2.5.1.56). Catalysed by N-acetylneuraminate synthase: Paes_0910.
N-Acetylmuramate => N-Acetylmuramic acid alpha-1-phosphate. N-Acetylmuramate + ATP <=> N-Acetylmuramic acid alpha-1-phosphate + ADP (R11024, EC 2.7.1.221). Catalysed by N-acetylmuramate 1-kinase: Paes_0235.
N-Acetyl-D-mannosamine => N-Acetylneuraminate. N-Acetylneuraminate + Orthophosphate <=> N-Acetyl-D-mannosamine + Phosphoenolpyruvate + H2O (R01804, EC 2.5.1.56). Catalysed by N-acetylneuraminate synthase: Paes_0910.
UDP-glucose <=> UDP-alpha-D-galactose (R00291, EC 5.1.3.2). Catalysed by UDP-glucose 4-epimerase: Paes_2250.
alpha-D-Glucose 6-phosphate <=> D-Fructose 6-phosphate (R13199, EC 5.3.1.9). Catalysed by glucose-6-phosphate isomerase: Paes_1339.
N-Acetyl-D-glucosamine => N-Acetyl-alpha-D-glucosamine 1-phosphate. N-Acetyl-D-glucosamine + ATP <=> N-Acetyl-alpha-D-glucosamine 1-phosphate + ADP (R08968, EC 2.7.1.162, 2.7.1.-). Catalysed by N-acetylmuramate 1-kinase: Paes_0235.
D-Fructose => D-Fructose 6-phosphate. ATP + D-Fructose <=> ADP + D-Fructose 6-phosphate (R00760, EC 2.7.1.4). Catalysed by fructokinase: Paes_2333.

Modules complete in this genome:
CMP-KDO biosynthesis, ribulose-5P => CMP-KDO (M00063)
ADP-LDmanHep biosynthesis, sedoheptulose-7P => ADP-LDmanHep (M00064)
dTDP-L-Rha biosynthesis, Glc-1P => dTDP-L-Rha (M00793)
GDP-DDmanHep biosynthesis, sedoheptulose-7P => GDP-DDmanHep (M01028)
UDP-GlcA/GalA biosynthesis, UDP-Glc => UDP-GlcA => UDP-GalA (M00999)
GDP-Man biosynthesis, Fru-6P => GDP-Man (M01000)
